Inorganic Ion Transport and Metabolism in an organism or community that the file does not name
Subsystem of NT5052 (franciscozorrilla/melanie_screen_GEMs), a genome-scale metabolic model of an organism or community that the file does not name. It holds 25 reactions and 23 genes.
The model file names no subsystems; reactions are grouped by the subsystem or pathway that their identifiers have in BiGG, VMH, KEGG or MetaCyc, so a group may be only a fragment of its pathway.

reaction | equation | compartment | EC | gene rule | PMID
CAt6pp: Calcium / sodium antiporter (1:1) | Calcium [cytosol] + Sodium [periplasm] ⇌ Sodium [cytosol] + Calcium [periplasm] | several | - | NZ_JADNLF010000001_1_200 | -
CD2tpp: Cadmium (+2) transport in via permease (no H+) | Cadmium [periplasm] → Cadmium [cytosol] | several | - | - | -
CLt3_2pp: Chloride transport out via proton antiport (2:1) (periplasm) | H+ [cytosol] + 2 Chloride [periplasm] → 2 Chloride [cytosol] + H+ [periplasm] | several | - | NZ_JADNLF010000002_1_113 or NZ_JADNLF010000006_1_207 | -
FE2abcpp: Iron (II) transport via ABC system (periplasm) | ATP [cytosol] + H2O [cytosol] + Fe2+ [periplasm] → ADP [cytosol] + Fe2+ [cytosol] + H+ [cytosol] + Phosphate [cytosol] | several | - | NZ_JADNLF010000001_1_46 or NZ_JADNLF010000002_1_4 | -
FE3DCITabcpp: Iron transport from ferric-dicitrate via ABC system (periplasm) | ATP [cytosol] + H2O [cytosol] + Fe(III)dicitrate [periplasm] → ADP [cytosol] + 2 Citrate [cytosol] + Fe3+ [cytosol] + H+ [cytosol] + Phosphate [cytosol] | several | - | NZ_JADNLF010000009_1_105 | -
FEENTERabcpp: Fe-enterobactin transport via ABC system (periplasm) | ATP [cytosol] + H2O [cytosol] + Fe-enterobactin [periplasm] → ADP [cytosol] + Fe-enterobactin [cytosol] + H+ [cytosol] + Phosphate [cytosol] | several | 3.6.3.34 | NZ_JADNLF010000009_1_105 | -
FEENTERR1: Fe-enterobactin reduction (Fe(III)-unloading) | FADH2 + 2 Fe-enterobactin → 2 Enterochelin + FAD + 2 Fe2+ + 2 H+ | cytosol | - | - | -
FEENTERtex: Enterochelin transport (secretion periplasm) | Enterochelin [periplasm] + H+ [periplasm] → H+ [cytosol] + Enterochelin [extracellular space] | several | - | NZ_JADNLF010000009_1_80 | -
MG2uabcpp: Magnesium (Mg+2) ABC transporter (ubtake, periplasm) | ATP [cytosol] + H2O [cytosol] + Magnesium [periplasm] → ADP [cytosol] + H+ [cytosol] + Magnesium [cytosol] + Phosphate [cytosol] | several | 3.6.3.2 | NZ_JADNLF010000007_1_77 | -
MNabc_1: Manganese Mn2 transport via ABC system periplasm | ATP [cytosol] + H2O [cytosol] + Mn2+ [periplasm] → ADP [cytosol] + H+ [cytosol] + Mn2+ [cytosol] + Phosphate [cytosol] | several | 3.6.3.35 | NZ_JADNLF010000008_1_20 | -
MOBDabcpp: Molybdate transport via ABC system (periplasm) | ATP [cytosol] + H2O [cytosol] + Molybdate [periplasm] → ADP [cytosol] + H+ [cytosol] + Molybdate [cytosol] + Phosphate [cytosol] | several | 3.6.3.29 | NZ_JADNLF010000013_1_91 | -
NAt3_2pp: Sodium proton antiporter (H:NA is 2) (periplasm) | Sodium [cytosol] + 2 H+ [periplasm] → 2 H+ [cytosol] + Sodium [periplasm] | several | - | NZ_JADNLF010000003_1_226 | -
NAt3pp: Sodium transport out via proton antiport (cytoplasm to periplasm) | Sodium [cytosol] + H+ [periplasm] → H+ [cytosol] + Sodium [periplasm] | several | - | NZ_JADNLF010000005_1_76 or NZ_JADNLF010000006_1_198 or NZ_JADNLF010000007_1_41 | -
NH4tpp: Ammonia reversible transport (periplasm) | Ammonium [periplasm] ⇌ Ammonium [cytosol] | several | - | none (spontaneous) | -
PIuabcpp: Phosphate transport via ABC system (uptake, periplasm) | ATP [cytosol] + H2O [cytosol] + Phosphate [periplasm] → ADP [cytosol] + H+ [cytosol] + 2 Phosphate [cytosol] | several | 3.6.3.27 | NZ_JADNLF010000011_1_111 | -
SALCHS4FEabcpp: Salmochelin S4 Fe III transport via ABC system periplasm | ATP [cytosol] + H2O [cytosol] + Salmochelin-S4-Fe-III [periplasm] → ADP [cytosol] + H+ [cytosol] + Phosphate [cytosol] + Salmochelin-S4-Fe-III [cytosol] | several | - | NZ_JADNLF010000009_1_105 | -
SALCHS4FER1: Salmochelin S4 Fe III reduction Fe III unloading | FADH2 + 2 Salmochelin-S4-Fe-III → FAD + 2 Fe2+ + 2 H+ + 2 Salmochelin-S4 | cytosol | - | - | -
SALCHS4tex: Salmochelin S4 transport secretion periplasm | H+ [periplasm] + Salmochelin-S4 [periplasm] → H+ [cytosol] + Salmochelin-S4 [extracellular space] | several | - | - | -
SULabcpp: Sulfate transport via ABC system (periplasm) | ATP [cytosol] + H2O [cytosol] + Sulfate [periplasm] → ADP [cytosol] + H+ [cytosol] + Phosphate [cytosol] + Sulfate [cytosol] | several | 3.6.3.25 | NZ_JADNLF010000013_1_91 or NZ_JADNLF010000016_1_20 | -
TSULabcpp: Thiosulfate transport via ABC system (periplasm) | ATP [cytosol] + H2O [cytosol] + Thiosulfate [periplasm] → ADP [cytosol] + H+ [cytosol] + Phosphate [cytosol] + Thiosulfate [cytosol] | several | 3.6.3.25 | NZ_JADNLF010000013_1_91 or NZ_JADNLF010000016_1_20 | -
Kabcpp: Potassium ABC transporter (periplasm) | ATP [cytosol] + H2O [cytosol] + Potassium [periplasm] → ADP [cytosol] + H+ [cytosol] + Potassium [cytosol] + Phosphate [cytosol] | several | 3.6.3.12 | NZ_JADNLF010000014_1_91 | -
Kt3pp: Potassium transport out via proton antiport (periplasm) | Potassium [cytosol] + H+ [periplasm] → H+ [cytosol] + Potassium [periplasm] | several | - | NZ_JADNLF010000006_1_151 or NZ_JADNLF010000006_1_198 or NZ_JADNLF010000007_1_41 | -
Kt2pp: Potassium transport in via proton symport (periplasm) | H+ [periplasm] + Potassium [periplasm] → H+ [cytosol] + Potassium [cytosol] | several | - | NZ_JADNLF010000004_1_226 or NZ_JADNLF010000007_1_114 | -
ZN2abcpp: Zinc (Zn+2) ABC transporter, efflux (periplasm) | ATP [cytosol] + H2O [cytosol] + Zinc [cytosol] → ADP [cytosol] + H+ [cytosol] + Phosphate [cytosol] + Zinc [periplasm] | several | 3.6.3.5 | NZ_JADNLF010000006_1_35 | -
ZNabcpp: Zinc (Zn+2) transport via ABC system (periplasm) | ATP [cytosol] + H2O [cytosol] + Zinc [periplasm] → ADP [cytosol] + H+ [cytosol] + Phosphate [cytosol] + Zinc [cytosol] | several | 3.6.3.5 | NZ_JADNLF010000008_1_20 or NZ_JADNLF010000016_1_20 or (NZ_JADNLF010000001_1_150 and NZ_JADNLF010000001_1_151) | -